One subsystem of 2702.166 (emmamglass/bacterialvaginosis_interactions), a genome-scale metabolic model of Gardnerella vaginalis: 3 reactions and 5 genes.
The model file names no subsystems; reactions are grouped by the subsystem or pathway that their identifiers have in BiGG, VMH, KEGG or MetaCyc, so a group may be only a fragment of its pathway.
Gene identifiers with a prefix, such as gvg:HMPREF0421_20475, appear to be sequence matches in KEGG and can belong to other species.

- L-Alanine + UDP-MurNAc + ATP => UDP-N-acetylmuramoyl-L-alanine + ADP + Phosphate + H+ in the cytosol. UDP-N-acetylmuramate:L-alanine ligase (ADP-forming) (EC 6.3.2.8), encoded by gvg:HMPREF0421_20475 or ndk:I601_2734.
- D-Glutamate + UDP-N-acetylmuramoyl-L-alanine + ATP => UDP-N-acetylmuramoyl-L-alanyl-D-glutamate + ADP + Phosphate + H+ in the cytosol. UDP-N-acetylmuramoyl-L-alanine:D-glutamate ligase(ADP-forming) (EC 6.3.2.9), encoded by jli:EXU32_08840 or gvg:HMPREF0421_20472.
- L-Glutamate <=> D-Glutamate in the cytosol. Glutamate Racemase (EC 5.1.1.3), encoded by gvg:HMPREF0421_20490.

Genes: gvg:HMPREF0421_20475, ndk:I601_2734, jli:EXU32_08840, gvg:HMPREF0421_20472, gvg:HMPREF0421_20490

Subsystem: D-Glutamine and D-glutamate metabolism